One subsystem of AGORA2 Bacillus halodurans C 125, a genome-scale metabolic model of Bacillus halodurans C 125, version 2.01: 10 reactions and 10 genes.

1. Myo-Inositol 1-Phosphatase, EC 3.1.3.25
   H2O + 1D-myo-inositol 1-phosphate(2-) → myo-inositol + phosphate  (cytosol)
   Genes: g.598.peg.1735
   Rhea 27673; KEGG R01185; MetaNetX MNXR101570

2. inositol 2 dehydrogenase, EC 1.1.1.18
   myo-inositol + NAD+ → 2-Inosose + H+ + NADH  (cytosol)
   Genes: g.598.peg.1013 or g.598.peg.3212 or g.598.peg.618
   MetaNetX MNXR3109

3. 2-Inosose dehydratase, EC 4.2.1.44
   2-Inosose → D-2,3-Diketo 4-deoxy-epi-inositol + H2O  (cytosol)
   Genes: g.598.peg.2899 or g.598.peg.1037
   MetaNetX MNXR73960

4. D-2,3-Diketo 4-deoxy-epi-inositol dehydratase, EC 3.7.1
   D-2,3-Diketo 4-deoxy-epi-inositol + H2O → 2-deoxy-5-keto-D-gluconic acid + H+  (cytosol)
   Genes: g.598.peg.1029
   MetaNetX MNXR87216

5. 5-deoxy-glucuronate isomerase (EC 5.3.1.-), EC 5.3.1.30
   5-Deoxy glucuronic acid ⇌ 2-deoxy-5-keto-D-gluconic acid  (cytosol)
   Genes: g.598.peg.1456
   MetaNetX MNXR18179

6. 2-Deoxy-5-Keto-D-gluconate kinase, EC 2.7.1.92
   ATP + 2-deoxy-5-keto-D-gluconic acid → ADP + 6-phosphonato-5-dehydro-2-deoxy-D-gluconate(3-) + H+  (cytosol)
   Genes: g.598.peg.1293 and g.598.peg.1456
   MetaNetX MNXR8291

7. 2-Deoxy-5-keto-D-gluconate 6-phosphate aldolase, EC 4.1.2.29
   6-phosphonato-5-dehydro-2-deoxy-D-gluconate(3-) → Dihydroxyacetone phosphate + 3-oxopropanoate  (cytosol)
   Genes: g.598.peg.1621
   MetaNetX MNXR7164

8. D-2,3-Dikety 4-deoxy-epi-inisitol dehydratase, EC 3.7.1.22
   D-2,3-Diketo 4-deoxy-epi-inositol + H2O → 5-Deoxy glucuronic acid + H+  (cytosol)
   Genes: g.598.peg.1029
   MetaNetX MNXR75503

9. Myo-Inositol 3-Phosphatase, EC 3.1.3.25
   H2O + 1D-myo-inositol 3-phosphate(2-) → myo-inositol + phosphate  (cytosol)
   Genes: g.598.peg.1735
   Rhea 30742; KEGG R01187; MetaNetX MNXR101574

10. Myo-Inositol 4-Phosphatase, EC 3.1.3.25
   H2O + 1D-myo-inositol 4-phosphate(2-) → myo-inositol + phosphate  (cytosol)
   Genes: g.598.peg.1735
   Rhea 30738; KEGG R01186; MetaNetX MNXR101579

Genes: g.598.peg.2899, g.598.peg.1037, g.598.peg.1456, g.598.peg.1293, g.598.peg.1621, g.598.peg.1029, g.598.peg.1013, g.598.peg.3212, g.598.peg.618, g.598.peg.1735

Subsystem: Inositol phosphate metabolism